One subsystem of AGORA2 Helicobacter pylori GAM245Ai, a genome-scale metabolic model of Helicobacter pylori GAM245Ai, version 2.01: 11 reactions and 7 genes.
Reactions are grouped by the subsystem they have in other AGORA2 strains.

- 2-Deoxy-5-hydroxymethylcytidine-5-diphosphate + ATP <-> 2-Deoxy-5-hydroxymethylcytidine-5-triphosphate + ADP in the cytoplasm. ATP:2-deoxy-5-hydroxymethylcytidine-5-diphosphate phosphotransferase, encoded by WP_000813752.1.
- dUTP + H2O -> dUMP + H+ + Diphosphate in the cytoplasm. DUTP Diphosphatase (EC 3.6.1.-, 3.6.1.23, 3.6.1.9), encoded by WP_000694172.1 or HMPREF1408_RS04560. Rhea 10251; KEGG R02100; MetaNetX MNXR97822.
- dUMP + H2O -> Deoxyuridine + phosphate in the cytoplasm. 5-Nucleotidase (dUMP) (EC 3.1.3.5, 3.1.3.89), encoded by WP_001946525.1 or HMPREF1408_RS05845. Rhea 29358; KEGG R02102; MetaNetX MNXR102028.
- H2O + UMP -> phosphate + Uridine in the cytoplasm. 5-Nucleotidase (UMP) (EC 3.1.3.5), encoded by WP_001946525.1. Rhea 29362; KEGG R00963; MetaNetX MNXR102032.
- dCMP + H2O -> Deoxycytidine + phosphate in the cytoplasm. 5-Nucleotidase (dCMP) (EC 3.1.3.5, 3.1.3.89), encoded by WP_001946525.1. Rhea 29366; KEGG R01664; MetaNetX MNXR102033.
- Deoxycytidine + H2O + H+ -> Deoxyuridine + Ammonium in the cytoplasm. Deoxycytidine Deaminase (EC 3.5.4.5), encoded by HMPREF1408_RS03330. Rhea 13436; KEGG R02485; MetaNetX MNXR97207.
- CMP + H2O -> Cytidine + phosphate in the cytoplasm. 5-Nucleotidase (CMP) (EC 3.1.3.5, 3.1.3.91), encoded by WP_001946525.1. Rhea 29370; KEGG R00511; MetaNetX MNXR102034.
- Cytidine + H2O + H+ -> Ammonium + Uridine in the cytoplasm. Cytidine Deaminase (EC 3.5.4.5), encoded by HMPREF1408_RS03330. Rhea 16072; KEGG R01878; MetaNetX MNXR97039.
- dTMP + H2O -> phosphate + Thymidine in the cytoplasm. 5-Nucleotidase (dTMP) (EC 3.1.3.35, 3.1.3.5, 3.1.3.89), encoded by WP_001946525.1. Rhea 11083; KEGG R01569; MetaNetX MNXR102035.
- 5,6-dihydrouracil + NAD+ -> H+ + NADH + uracil in the cytoplasm. 5, 6-Dihydrouracil:NAD+ Oxidoreductase (EC 1.3.1.1), encoded by WP_001945988.1. MetaNetX MNXR5810.
- H+ + NADH + Thymine -> 5,6-dihydrothymine + NAD+ in the cytoplasm. 5, 6-Dihydrothymine:NAD+ Oxidoreductase (EC 1.3.1.1), encoded by WP_001945988.1. KEGG R01414; MetaNetX MNXR105323.

Genes: WP_000813752.1, HMPREF1408_RS03330, WP_000694172.1, HMPREF1408_RS04560, WP_001946525.1, HMPREF1408_RS05845, WP_001945988.1

Subsystem: Pyrimidine catabolism